AGORA 1.03 Lactobacillus salivarius salivarius UCC118: Galactose metabolism
Organism: Lactobacillus salivarius salivarius UCC118
6 reactions and 8 genes.

- H2O + Lactose => D-Galactose + D-glucose in the cytosol. b-galactosidase (EC 3.2.1.108, 3.2.1.23), encoded by 362948.14.peg.452.
- ATP + D-Galactose => ADP + (2R,3R,4S,5R,6R)-3,4,5-trihydroxy-6-(hydroxymethyl)oxan-2-yl phosphate + H+ in the cytosol. Galactokinase, encoded by 362948.14.peg.458.
- (2R,3R,4S,5R,6R)-3,4,5-trihydroxy-6-(hydroxymethyl)oxan-2-yl phosphate + H+ + UTP <=> Diphosphate + UDP-D-galactose(2-) in the cytosol. Galactose-1-Phosphate Uridylyltransferase (EC 2.7.7.10, 2.7.7.64), encoded by 362948.14.peg.1111 or 362948.14.peg.460.
- UDPglucose <=> UDP-D-galactose(2-) in the cytosol. UDPglucose 4-Epimerase (EC 5.1.3.2), encoded by 362948.14.peg.1039 or 362948.14.peg.1590 or 362948.14.peg.459.
- (2R,3R,4S,5R,6R)-3,4,5-trihydroxy-6-(hydroxymethyl)oxan-2-yl phosphate + UDPglucose <=> D-Glucose 1-phosphate + UDP-D-galactose(2-) in the cytosol. UDPglucose-Hexose-1-Phosphate Uridylyltransferase (EC 2.7.7.12), no gene assigned.
- D-Glucose 1-phosphate + H+ + UTP <=> Diphosphate + UDPglucose in the cytosol. UTP-Glucose-1-Phosphate Uridylyltransferase, encoded by 362948.14.peg.1342.